Glycine and Serine Metabolism in an organism or community that the file does not name
Subsystem of JX_bin_33_pep (JianfengLiu1/Biohydrogen_GEMs_iMeta), a genome-scale metabolic model of an organism or community that the file does not name. It holds 9 reactions and 4 genes.
The model file names no subsystems; reactions are grouped by the subsystem or pathway that their identifiers have in BiGG, VMH, KEGG or MetaCyc, so a group may be only a fragment of its pathway.

1. (S)-alpha-hydroxyglutarate dehydrogenase, EC 1.1.1.272, 1.1.1.399
   (S)-2-Hydroxyglutarate + NAD+ <-> 2-Oxoglutarate + H+ + NADH  (cytosol)
   Genes: JX_bin_33_GM000790

2. Phosphoglycerate dehydrogenase, EC 1.1.1.95
   3-Phospho-D-glycerate + NAD+ -> 3-Phosphohydroxypyruvate + H+ + NADH  (cytosol)
   Genes: JX_bin_33_GM000283

3. Phosphoserine transaminase, EC 2.6.1.52
   3-Phosphohydroxypyruvate + L-Glutamate -> 2-Oxoglutarate + O-Phospho-L-serine  (cytosol)

4. Phosphoserine phosphatase (L-serine), EC 3.1.3.3
   H2O + O-Phospho-L-serine -> Phosphate + L-Serine  (cytosol)
   Genes: JX_bin_33_GM001418

5. Glycine hydroxymethyltransferase, reversible, EC 2.1.2.1
   L-Serine + 5,6,7,8-Tetrahydrofolate <-> Glycine + H2O + 5,10-Methylenetetrahydrofolate  (cytosol)
   Genes: JX_bin_33_GM001105

6. 4-hydroxy-L-threonine aldolase
   4-Hydroxy-L-threonine <-> Glycolaldehyde + Glycine  (cytosol)

7. L-serine dehydrogenase, EC 1.1.1.276
   NADP+ + L-Serine <-> 2-Aminomalonate semialdehyde + H+ + NADPH  (cytosol)

8. S-2-hydroxyglutarate oxidase
   (S)-2-Hydroxyglutarate + O2 -> 2-Oxoglutarate + Hydrogen peroxide  (cytosol)

9. Glycerate kinase, EC 2.7.1.165, 2.7.1.31
   ATP + (R)-Glycerate -> D-Glycerate 2-phosphate + ADP + H+  (cytosol)

Genes: JX_bin_33_GM000790, JX_bin_33_GM001105, JX_bin_33_GM000283, JX_bin_33_GM001418